# Biosynthesis of cofactors - Candidatus Ruthia endofausta
KEGG pathway reo01240
Organism: Candidatus Ruthia endofausta (Prokaryotes > Bacteria > other Gammaproteobacteria > Ruthturnera)
Genes are placed on KEGG's reference pathway by orthology. The organism may not use every step.
Class: Pathway map

## Heme biosynthesis, plants and bacteria, glutamate => heme (module M00121, complete in this genome)
(1) L-Glutamate => L-Glutamyl-tRNA(Glu). tRNA(Glu) + L-Glutamate + ATP <=> L-Glutamyl-tRNA(Glu) + Diphosphate + AMP (R05578, EC 6.1.1.17). Catalysed by glutamyl-tRNA synthetase: gltX (HUE58_02055).
(2) L-Glutamyl-tRNA(Glu) => (S)-4-Amino-5-oxopentanoate. L-Glutamyl-tRNA(Glu) + NADPH + H+ <=> (S)-4-Amino-5-oxopentanoate + tRNA(Glu) + NADP+ (R04109, EC 1.2.1.70). Catalysed by glutamyl-tRNA reductase: HUE58_03595.
(3) (S)-4-Amino-5-oxopentanoate => 5-Aminolevulinate. 5-Aminolevulinate <=> (S)-4-Amino-5-oxopentanoate (R02272, EC 5.4.3.8). Catalysed by glutamate-1-semialdehyde 2,1-aminomutase: hemL (HUE58_00465).
(4) 5-Aminolevulinate => Porphobilinogen. 2 5-Aminolevulinate <=> Porphobilinogen + 2 H2O (R00036, EC 4.2.1.24). Catalysed by porphobilinogen synthase: hemB (HUE58_01570).
(5) Porphobilinogen => Hydroxymethylbilane. 4 Porphobilinogen + H2O <=> Hydroxymethylbilane + 4 Ammonia (R00084, EC 2.5.1.61). Catalysed by hydroxymethylbilane synthase: hemC (HUE58_00210).
(6) Hydroxymethylbilane => Uroporphyrinogen III. Hydroxymethylbilane <=> Uroporphyrinogen III + H2O (R03165, EC 4.2.1.75). Catalysed by uroporphyrinogen-III synthase: HUE58_04280.
(7) Uroporphyrinogen III => Coproporphyrinogen III. Uroporphyrinogen III <=> Coproporphyrinogen III + 4 CO2 (R03197, EC 4.1.1.37). Catalysed by uroporphyrinogen decarboxylase: HUE58_05315.
(8) Coproporphyrinogen III => Protoporphyrinogen IX. Coproporphyrinogen III + Oxygen <=> Protoporphyrinogen IX + 2 CO2 + 2 H2O (R03220, EC 1.3.3.3). Catalysed by coproporphyrinogen III oxidase: hemF (HUE58_02175).
(9) Protoporphyrinogen IX => Protoporphyrin. Protoporphyrinogen IX + 3 Acceptor <=> Protoporphyrin + 3 Reduced acceptor (R12605, EC 1.3.99.-). Catalysed by protoporphyrinogen IX oxidase: HUE58_00265.
(10) Protoporphyrin => Heme. Protoporphyrin + Fe2+ <=> Heme + 2 H+ (R00310, EC 4.98.1.1). Catalysed by protoporphyrin/coproporphyrin ferrochelatase: HUE58_02345.

## Pimeloyl-ACP biosynthesis, BioC-BioH pathway, malonyl-ACP => pimeloyl-ACP (module M00572, complete in this genome)
(1) Malonyl-[acyl-carrier protein] => Malonyl-[acp] methyl ester. S-Adenosyl-L-methionine + Malonyl-[acyl-carrier protein] <=> S-Adenosyl-L-homocysteine + Malonyl-[acp] methyl ester (R09543, EC 2.1.1.197). Catalysed by malonyl-CoA O-methyltransferase: bioC (HUE58_00705).
(2) Malonyl-[acp] methyl ester => 3-Ketoglutaryl-[acp] methyl ester. Malonyl-[acp] methyl ester + Malonyl-[acyl-carrier protein] <=> 3-Ketoglutaryl-[acp] methyl ester + CO2 + Acyl-carrier protein (R10115, EC 2.3.1.179, 2.3.1.41). Catalysed by 3-oxoacyl-[acyl-carrier-protein] synthase I: fabB (HUE58_05145); 3-oxoacyl-[acyl-carrier-protein] synthase II: fabF (HUE58_02645).
(3) 3-Ketoglutaryl-[acp] methyl ester => 3-Hydroxyglutaryl-[acp] methyl ester. 3-Ketoglutaryl-[acp] methyl ester + NADPH + H+ <=> 3-Hydroxyglutaryl-[acp] methyl ester + NADP+ (R10116, EC 1.1.1.100). Catalysed by 3-oxoacyl-[acyl-carrier protein] reductase: fabG (HUE58_04580).
(4) 3-Hydroxyglutaryl-[acp] methyl ester => Enoylglutaryl-[acp] methyl ester. 3-Hydroxyglutaryl-[acp] methyl ester <=> Enoylglutaryl-[acp] methyl ester + H2O (R10117, EC 4.2.1.59). Catalysed by 3-hydroxyacyl-[acyl-carrier-protein] dehydratase: fabZ (HUE58_02585).
(5) Enoylglutaryl-[acp] methyl ester => Glutaryl-[acp] methyl ester. Enoylglutaryl-[acp] methyl ester + NADPH + H+ <=> Glutaryl-[acp] methyl ester + NADP+ (R10118, EC 1.3.1.10). Catalysed by enoyl-[acyl-carrier protein] reductase I: HUE58_03195.
(6) Glutaryl-[acp] methyl ester => 3-Ketopimeloyl-[acp] methyl ester. Glutaryl-[acp] methyl ester + Malonyl-[acyl-carrier protein] <=> 3-Ketopimeloyl-[acp] methyl ester + CO2 + Acyl-carrier protein (R10119, EC 2.3.1.179, 2.3.1.41). Catalysed by 3-oxoacyl-[acyl-carrier-protein] synthase I: fabB; 3-oxoacyl-[acyl-carrier-protein] synthase II: fabF.
(7) 3-Ketopimeloyl-[acp] methyl ester => 3-Hydroxypimeloyl-[acp] methyl ester. 3-Ketopimeloyl-[acp] methyl ester + NADPH + H+ <=> 3-Hydroxypimeloyl-[acp] methyl ester + NADP+ (R10120, EC 1.1.1.100). Catalysed by 3-oxoacyl-[acyl-carrier protein] reductase: fabG.
(8) 3-Hydroxypimeloyl-[acp] methyl ester => Enoylpimeloyl-[acp] methyl ester. 3-Hydroxypimeloyl-[acp] methyl ester <=> Enoylpimeloyl-[acp] methyl ester + H2O (R10121, EC 4.2.1.59). Catalysed by 3-hydroxyacyl-[acyl-carrier-protein] dehydratase: fabZ.
(9) Enoylpimeloyl-[acp] methyl ester => Pimeloyl-[acyl-carrier protein] methyl ester. Enoylpimeloyl-[acp] methyl ester + NADPH + H+ <=> Pimeloyl-[acyl-carrier protein] methyl ester + NADP+ (R10122, EC 1.3.1.10). Catalysed by enoyl-[acyl-carrier protein] reductase I: HUE58_03195.
(10) Pimeloyl-[acyl-carrier protein] methyl ester => Pimeloyl-[acyl-carrier protein]. Pimeloyl-[acyl-carrier protein] methyl ester + H2O <=> Pimeloyl-[acyl-carrier protein] + Methanol (R09725, EC 3.1.1.85). Catalysed by pimeloyl-[acyl-carrier protein] methyl ester esterase: HUE58_04175.

## Siroheme biosynthesis, glutamyl-tRNA => siroheme (module M00846, complete in this genome)
(1) L-Glutamyl-tRNA(Glu) => (S)-4-Amino-5-oxopentanoate. Reaction R04109 (HUE58_03595), as in step 2 of module M00121.
(2) (S)-4-Amino-5-oxopentanoate => 5-Aminolevulinate. Reaction R02272 (hemL), as in step 3 of module M00121.
(3) 5-Aminolevulinate => Porphobilinogen. Reaction R00036 (hemB), as in step 4 of module M00121.
(4) Porphobilinogen => Hydroxymethylbilane. Reaction R00084 (hemC), as in step 5 of module M00121.
(5) Hydroxymethylbilane => Uroporphyrinogen III. Reaction R03165 (HUE58_04280), as in step 6 of module M00121.
(6) Uroporphyrinogen III => Precorrin 2. 2 S-Adenosyl-L-methionine + Uroporphyrinogen III <=> 2 S-Adenosyl-L-homocysteine + Precorrin 2 (R03194, EC 2.1.1.107). Catalysed by uroporphyrin-III C-methyltransferase / precorrin-2 dehydrogenase / sirohydrochlorin ferrochelatase: cobA (HUE58_00770).
(7) Precorrin 2 => Sirohydrochlorin. Precorrin 2 + NAD+ <=> Sirohydrochlorin + NADH + H+ (R03947, EC 1.3.1.76). Catalysed by uroporphyrin-III C-methyltransferase / precorrin-2 dehydrogenase / sirohydrochlorin ferrochelatase: cobA.
(8) Sirohydrochlorin => Siroheme. Siroheme + 2 H+ <=> Fe2+ + Sirohydrochlorin (R02864, EC 4.99.1.4). Catalysed by uroporphyrin-III C-methyltransferase / precorrin-2 dehydrogenase / sirohydrochlorin ferrochelatase: cobA.

## Pyrimidine ribonucleotide biosynthesis, UMP => UDP/UTP,CDP/CTP (module M00052, complete in this genome)
(1) UMP <=> UDP. ATP + UMP <=> ADP + UDP (R00158, EC 2.7.4.22). Catalysed by uridylate kinase: pyrH (HUE58_00730).
(2) UDP <=> UTP. ATP + UDP <=> ADP + UTP (R00156, EC 2.7.4.6). Catalysed by nucleoside-diphosphate kinase: ndk (HUE58_01380).
(3) UTP => CTP. ATP + UTP + Ammonia <=> ADP + Orthophosphate + CTP (R00571, EC 6.3.4.2). Catalysed by CTP synthase: HUE58_03310. Alternatively: ATP + UTP + L-Glutamine + H2O <=> ADP + Orthophosphate + CTP + L-Glutamate (R00573, EC 6.3.4.2). Catalysed by CTP synthase: HUE58_03310.
(4) CTP <=> CDP. ATP + CDP <=> ADP + CTP (R00570, EC 2.7.4.6). Catalysed by nucleoside-diphosphate kinase: ndk.

## NAD biosynthesis, aspartate => quinolinate => NAD (module M00115, complete in this genome)
(1) L-Aspartate => Iminoaspartate. L-Aspartate + Oxygen <=> Iminoaspartate + Hydrogen peroxide (R00481, EC 1.4.3.16). Catalysed by L-aspartate oxidase: nadB (HUE58_04845).
(2) Iminoaspartate => Quinolinate. Quinolinate + 2 H2O + Orthophosphate <=> Iminoaspartate + Glycerone phosphate (R04292, EC 2.5.1.72). Catalysed by quinolinate synthase: nadA (HUE58_01460).
(3) Quinolinate => Nicotinate D-ribonucleotide. Nicotinate D-ribonucleotide + Diphosphate + CO2 <=> Quinolinate + 5-Phospho-alpha-D-ribose 1-diphosphate (R03348, EC 2.4.2.19). Catalysed by nicotinate-nucleotide pyrophosphorylase (carboxylating): nadC (HUE58_06345).
(4) Nicotinate D-ribonucleotide => Deamino-NAD+. ATP + Nicotinate D-ribonucleotide <=> Diphosphate + Deamino-NAD+ (R03005, EC 2.7.7.18). Catalysed by nicotinate-nucleotide adenylyltransferase: nadD (HUE58_01125).
(5) Deamino-NAD+ => NAD+. ATP + Deamino-NAD+ + L-Glutamine + H2O <=> AMP + Diphosphate + NAD+ + L-Glutamate (R00257, EC 6.3.5.1). Catalysed by NAD+ synthase (glutamine-hydrolysing): HUE58_02335.

## Biotin biosynthesis, pimeloyl-ACP/CoA => biotin (module M00123, complete in this genome)
(1) Pimeloyl-[acyl-carrier protein] => 8-Amino-7-oxononanoate. Pimeloyl-[acyl-carrier protein] + L-Alanine <=> 8-Amino-7-oxononanoate + Acyl-carrier protein + CO2 (R10124, EC 2.3.1.47). Catalysed by 8-amino-7-oxononanoate synthase: HUE58_04170.
(2) New starting compound: Pimeloyl-CoA => 8-Amino-7-oxononanoate. Pimeloyl-CoA + L-Alanine <=> 8-Amino-7-oxononanoate + CoA + CO2 (R03210, EC 2.3.1.47). Catalysed by 8-amino-7-oxononanoate synthase: HUE58_04170.
(3) 8-Amino-7-oxononanoate => 7,8-Diaminononanoate. S-Adenosyl-L-methionine + 8-Amino-7-oxononanoate <=> S-Adenosyl-4-methylthio-2-oxobutanoate + 7,8-Diaminononanoate (R03231, EC 2.6.1.62). Catalysed by adenosylmethionine---8-amino-7-oxononanoate aminotransferase: bioA (HUE58_06415).
(4) 7,8-Diaminononanoate => Dethiobiotin. ATP + 7,8-Diaminononanoate + CO2 <=> ADP + Orthophosphate + Dethiobiotin (R03182, EC 6.3.3.3). Catalysed by dethiobiotin synthetase: bioD (HUE58_05665).
(5) Dethiobiotin => Biotin. Dethiobiotin + Sulfur donor + 2 S-Adenosyl-L-methionine + 2 e- + 2 H+ <=> Biotin + 2 L-Methionine + 2 5'-Deoxyadenosine (R01078, EC 2.8.1.6). Catalysed by biotin synthase: bioB (HUE58_02190).

## Molybdenum cofactor biosynthesis, GTP => molybdenum cofactor (module M00880, complete in this genome)
(1) GTP => (8S)-3',8-Cyclo-7,8-dihydroguanosine 5'-triphosphate. GTP + S-Adenosyl-L-methionine + Reduced acceptor <=> (8S)-3',8-Cyclo-7,8-dihydroguanosine 5'-triphosphate + 5'-Deoxyadenosine + L-Methionine + Acceptor (R09394, EC 4.1.99.22). Catalysed by GTP 3',8-cyclase: moaA (HUE58_03430).
(2) (8S)-3',8-Cyclo-7,8-dihydroguanosine 5'-triphosphate => Precursor Z. (8S)-3',8-Cyclo-7,8-dihydroguanosine 5'-triphosphate + H2O <=> Precursor Z + Diphosphate (R11372, EC 4.6.1.17). Catalysed by cyclic pyranopterin monophosphate synthase: moaC (HUE58_03425).
(3) Precursor Z => Molybdopterin. Precursor Z + 2 Thiocarboxy-[sulfur-carrier protein] <=> Molybdopterin + 2 Sulfur-carrier protein (R09395, EC 2.8.1.12). Catalysed by molybdopterin synthase catalytic subunit: HUE58_03410.
(4) Molybdopterin => Adenylated molybdopterin. ATP + Molybdopterin <=> Diphosphate + Adenylated molybdopterin (R09726, EC 2.7.7.75). Catalysed by molybdopterin adenylyltransferase: mog (HUE58_03460).
(5) Adenylated molybdopterin => Molybdoenzyme molybdenum cofactor. Adenylated molybdopterin + Molybdate <=> Molybdoenzyme molybdenum cofactor + AMP + H2O (R09735, EC 2.10.1.1). Catalysed by molybdopterin molybdotransferase: HUE58_03420.

## Adenine ribonucleotide biosynthesis, IMP => ADP,ATP (module M00049, complete in this genome)
(1) IMP => N6-(1,2-Dicarboxyethyl)-AMP. GTP + IMP + L-Aspartate <=> GDP + Orthophosphate + N6-(1,2-Dicarboxyethyl)-AMP (R01135, EC 6.3.4.4). Catalysed by adenylosuccinate synthase: HUE58_02420.
(2) N6-(1,2-Dicarboxyethyl)-AMP => AMP. N6-(1,2-Dicarboxyethyl)-AMP <=> Fumarate + AMP (R01083, EC 4.3.2.2). Catalysed by adenylosuccinate lyase: purB (HUE58_05050).
(3) AMP => ADP. ATP + AMP <=> 2 ADP (R00127, EC 2.7.4.3). Catalysed by adenylate kinase: adk (HUE58_06225).
(4) ADP => ATP. ATP + NDP <=> ADP + Nucleoside triphosphate (R00331, EC 2.7.4.6). Catalysed by nucleoside-diphosphate kinase: ndk.

## Lipoic acid biosynthesis, plants and bacteria, octanoyl-ACP => dihydrolipoyl-E2/H (module M00881, complete in this genome)
(1) Octanoyl-[acp] => [Lipoyl-carrier protein E2]-N6-octanoyl-L-lysine. Octanoyl-[acp] + Lipoyl-carrier protein E2 <=> [Lipoyl-carrier protein E2]-N6-octanoyl-L-lysine + Acyl-carrier protein (R12427, EC 2.3.1.181). Catalysed by lipoyl(octanoyl) transferase: lipB (HUE58_02520).
(2) [Lipoyl-carrier protein E2]-N6-octanoyl-L-lysine => Enzyme N6-(dihydrolipoyl)lysine. [Lipoyl-carrier protein E2]-N6-octanoyl-L-lysine + [Fe-S] cluster scaffold protein carrying a [4Fe-4S]2+ cluster + 2 S-Adenosyl-L-methionine + 2 Reduced [2Fe-2S] ferredoxin + 8 H+ <=> Enzyme N6-(dihydrolipoyl)lysine + [Fe-S] cluster scaffold protein + 2 Hydrogen sulfide + 4 Fe2+ + 2 L-Methionine + 2 5'-Deoxyadenosine + 2 Oxidized [2Fe-2S] ferredoxin (R12423, EC 2.8.1.8). Catalysed by lipoyl synthase: lipA (HUE58_02525).
(3) From the substrate of step 1: Octanoyl-[acp] => [Glycine cleavage system H]-N6-octanoyl-L-lysine. Octanoyl-[acp] + Glycine cleavage system H <=> [Glycine cleavage system H]-N6-octanoyl-L-lysine + Acyl-carrier protein (R12428, EC 2.3.1.181). Catalysed by lipoyl(octanoyl) transferase: lipB.
(4) [Glycine cleavage system H]-N6-octanoyl-L-lysine => Dihydrolipoylprotein. [Glycine cleavage system H]-N6-octanoyl-L-lysine + [Fe-S] cluster scaffold protein carrying a [4Fe-4S]2+ cluster + 2 S-Adenosyl-L-methionine + 2 Reduced [2Fe-2S] ferredoxin + 8 H+ <=> Dihydrolipoylprotein + [Fe-S] cluster scaffold protein + 2 Hydrogen sulfide + 4 Fe2+ + 2 L-Methionine + 2 5'-Deoxyadenosine + 2 Oxidized [2Fe-2S] ferredoxin (R12424, EC 2.8.1.8). Catalysed by lipoyl synthase: lipA.

## Glutathione biosynthesis, glutamate => glutathione (module M00118, complete in this genome)
(1) L-Glutamate => gamma-L-Glutamyl-L-cysteine. ATP + L-Glutamate + L-Cysteine <=> ADP + Orthophosphate + gamma-L-Glutamyl-L-cysteine (R00894, EC 6.3.2.2). Catalysed by glutamate---cysteine ligase: HUE58_05240.
(2) gamma-L-Glutamyl-L-cysteine => Glutathione. ATP + gamma-L-Glutamyl-L-cysteine + Glycine <=> ADP + Orthophosphate + Glutathione (R00497, EC 6.3.2.3). Catalysed by glutathione synthase: gshB (HUE58_05980).

## Riboflavin biosynthesis, plants and bacteria, GTP => riboflavin/FMN/FAD (module M00125, partly present)
(1) GTP => 2,5-Diamino-6-(5-phospho-D-ribosylamino)pyrimidin-4(3H)-one. GTP + 4 H2O <=> Formate + 2,5-Diamino-6-(5-phospho-D-ribosylamino)pyrimidin-4(3H)-one + 2 Orthophosphate (R00425, EC 3.5.4.25). Catalysed by 3,4-dihydroxy 2-butanone 4-phosphate synthase / GTP cyclohydrolase II: ribB (HUE58_02220).
(2) 2,5-Diamino-6-(5-phospho-D-ribosylamino)pyrimidin-4(3H)-one => 5-Amino-6-(5'-phosphoribosylamino)uracil. 2,5-Diamino-6-(5-phospho-D-ribosylamino)pyrimidin-4(3H)-one + H2O <=> 5-Amino-6-(5'-phosphoribosylamino)uracil + Ammonia (R03459, EC 3.5.4.26). Catalysed by diaminohydroxyphosphoribosylaminopyrimidine deaminase / 5-amino-6-(5-phosphoribosylamino)uracil reductase: ribD (HUE58_00105).
(3) 5-Amino-6-(5'-phosphoribosylamino)uracil => 5-Amino-6-(5'-phospho-D-ribitylamino)uracil. 5-Amino-6-(5'-phospho-D-ribitylamino)uracil + NADP+ <=> 5-Amino-6-(5'-phosphoribosylamino)uracil + NADPH + H+ (R03458, EC 1.1.1.193). Catalysed by diaminohydroxyphosphoribosylaminopyrimidine deaminase / 5-amino-6-(5-phosphoribosylamino)uracil reductase: ribD.
(4) 5-Amino-6-(5'-phospho-D-ribitylamino)uracil => 5-Amino-6-(1-D-ribitylamino)uracil. Reaction R07280. No gene is listed for this step.
(5) New starting compound: D-Ribulose 5-phosphate => L-3,4-Dihydroxybutan-2-one 4-phosphate. D-Ribulose 5-phosphate <=> L-3,4-Dihydroxybutan-2-one 4-phosphate + Formate (R07281, EC 4.1.99.12). Catalysed by 3,4-dihydroxy 2-butanone 4-phosphate synthase / GTP cyclohydrolase II: ribB.
(6) 5-Amino-6-(1-D-ribitylamino)uracil + L-3,4-Dihydroxybutan-2-one 4-phosphate => 6,7-Dimethyl-8-(D-ribityl)lumazine. 5-Amino-6-(1-D-ribitylamino)uracil + L-3,4-Dihydroxybutan-2-one 4-phosphate <=> 6,7-Dimethyl-8-(D-ribityl)lumazine + 2 H2O + Orthophosphate (R04457, EC 2.5.1.78). Catalysed by 6,7-dimethyl-8-ribityllumazine synthase: HUE58_02225.
(7) 6,7-Dimethyl-8-(D-ribityl)lumazine => Riboflavin. 2 6,7-Dimethyl-8-(D-ribityl)lumazine <=> Riboflavin + 5-Amino-6-(1-D-ribitylamino)uracil (R00066, EC 2.5.1.9). Catalysed by riboflavin synthase: HUE58_02215.
(8) Riboflavin => FMN. ATP + Riboflavin <=> ADP + FMN (R00549, EC 2.7.1.26). Catalysed by riboflavin kinase / FMN adenylyltransferase: ribF (HUE58_05715).
(9) FMN => FAD. ATP + FMN <=> Diphosphate + FAD (R00161, EC 2.7.7.2). Catalysed by riboflavin kinase / FMN adenylyltransferase: ribF.

## Ubiquinone biosynthesis, prokaryotes, chorismate (+ polyprenyl-PP) => ubiquinol (module M00117, partly present)
(1) Chorismate <=> 4-Hydroxybenzoate. 4-Hydroxybenzoate + Pyruvate <=> Chorismate (R01302, EC 4.1.3.40). Catalysed by chorismate lyase: HUE58_04650.
(2) 4-Hydroxybenzoate + all-trans-Polyprenyl diphosphate => 4-Hydroxy-3-polyprenylbenzoate. all-trans-Polyprenyl diphosphate + 4-Hydroxybenzoate <=> 4-Hydroxy-3-polyprenylbenzoate + Diphosphate (R05000, EC 2.5.1.39). Catalysed by 4-hydroxybenzoate polyprenyltransferase: ubiA (HUE58_06115).
(3) 4-Hydroxy-3-polyprenylbenzoate => 2-Polyprenylphenol. 2-Polyprenylphenol + CO2 <=> 4-Hydroxy-3-polyprenylbenzoate (R04985, EC 4.1.1.98). Catalysed by 4-hydroxy-3-polyprenylbenzoate decarboxylase: ubiD (HUE58_01525); flavin prenyltransferase: HUE58_03820.
(4) 2-Polyprenylphenol => 2-Polyprenyl-6-hydroxyphenol. 2-Polyprenylphenol + NADPH + H+ + Oxygen <=> 2-Polyprenyl-6-hydroxyphenol + NADP+ + H2O (R08768, EC 1.14.13.240). Catalysed by 2-polyprenylphenol 6-hydroxylase: HUE58_04905.
(5) 2-Polyprenyl-6-hydroxyphenol => 2-Polyprenyl-6-methoxyphenol. 2-Polyprenyl-6-hydroxyphenol + S-Adenosyl-L-methionine <=> 2-Polyprenyl-6-methoxyphenol + S-Adenosyl-L-homocysteine (R08769, EC 2.1.1.222). Catalysed by 2-polyprenyl-6-hydroxyphenyl methylase / 3-demethylubiquinone-9 3-methyltransferase: ubiG (HUE58_02945).
(6) 2-Polyprenyl-6-methoxyphenol => 2-Methoxy-6-all-trans-polyprenyl-1,4-benzoquinol. Reaction R12658. No gene is listed for this step.
(7) 2-Methoxy-6-all-trans-polyprenyl-1,4-benzoquinol => 5-Methoxy-2-methyl-3-(all-trans-polyprenyl)benzene-1,4-diol. S-Adenosyl-L-methionine + 2-Methoxy-6-all-trans-polyprenyl-1,4-benzoquinol <=> S-Adenosyl-L-homocysteine + 5-Methoxy-2-methyl-3-(all-trans-polyprenyl)benzene-1,4-diol (R09737, EC 2.1.1.201). Catalysed by demethylmenaquinone methyltransferase / 2-methoxy-6-polyprenyl-1,4-benzoquinol methylase: ubiE (HUE58_05535).
(8) 5-Methoxy-2-methyl-3-(all-trans-polyprenyl)benzene-1,4-diol => 3-Demethylubiquinol. Reaction R12067. No gene is listed for this step.
(9) 3-Demethylubiquinol => Ubiquinol. S-Adenosyl-L-methionine + 3-Demethylubiquinol <=> S-Adenosyl-L-homocysteine + Ubiquinol (R12657, EC 2.1.1.64). Catalysed by 2-polyprenyl-6-hydroxyphenyl methylase / 3-demethylubiquinone-9 3-methyltransferase: ubiG.

## Tetrahydrofolate biosynthesis, mediated by ribA and trpF, GTP => THF (module M00840, partly present)
(1) GTP => 2,5-Diamino-6-(5-phospho-D-ribosylamino)pyrimidin-4(3H)-one. Reaction R00425 (ribB), as in step 1 of module M00125.
(2) 2,5-Diamino-6-(5-phospho-D-ribosylamino)pyrimidin-4(3H)-one => Dihydroneopterin phosphate. Reaction R11072. No gene is listed for this step.
(3) Dihydroneopterin phosphate => 7,8-Dihydroneopterin. Reaction R04621. No gene is listed for this step.
(4) 7,8-Dihydroneopterin => 6-(Hydroxymethyl)-7,8-dihydropterin. 7,8-Dihydroneopterin <=> Glycolaldehyde + 6-(Hydroxymethyl)-7,8-dihydropterin (R03504, EC 4.1.2.25). Catalysed by 7,8-dihydroneopterin aldolase/epimerase/oxygenase: folB (HUE58_04800).
(5) 6-(Hydroxymethyl)-7,8-dihydropterin => 6-Hydroxymethyl-7,8-dihydropterin diphosphate. ATP + 6-(Hydroxymethyl)-7,8-dihydropterin <=> AMP + 6-Hydroxymethyl-7,8-dihydropterin diphosphate (R03503, EC 2.7.6.3). Catalysed by 2-amino-4-hydroxy-6-hydroxymethyldihydropteridine diphosphokinase: folK (HUE58_01595), folK (HUE58_04795).
(6) From the product of step 4: 6-(Hydroxymethyl)-7,8-dihydropterin => Dihydropteroate. 6-(Hydroxymethyl)-7,8-dihydropterin + 4-Aminobenzoate <=> Dihydropteroate + H2O (R03066, EC 2.5.1.15). Catalysed by dihydropteroate synthase: folP (HUE58_06540).
(7) From the product of step 5: 6-Hydroxymethyl-7,8-dihydropterin diphosphate => Dihydropteroate. 6-Hydroxymethyl-7,8-dihydropterin diphosphate + 4-Aminobenzoate <=> Diphosphate + Dihydropteroate (R03067, EC 2.5.1.15). Catalysed by dihydropteroate synthase: folP.
(8) Dihydropteroate => Dihydrofolate. ATP + Dihydropteroate + L-Glutamate <=> ADP + Orthophosphate + Dihydrofolate (R02237, EC 6.3.2.12, 6.3.2.17). Catalysed by dihydrofolate synthase / folylpolyglutamate synthase: HUE58_05120.
(9) Dihydrofolate <=> Tetrahydrofolate. Tetrahydrofolate + NAD+ <=> Dihydrofolate + NADH + H+ (R00936, EC 1.5.1.3). Catalysed by dihydrofolate reductase: HUE58_05275. Alternatively: Tetrahydrofolate + NADP+ <=> Dihydrofolate + NADPH + H+ (R00939, EC 1.5.1.3). Catalysed by dihydrofolate reductase: HUE58_05275.

## De novo pyrimidine biosynthesis, glutamine (+ PRPP) => UMP (module M00051, partly present)
(1) L-Glutamine => Carbamoyl phosphate. 2 ATP + L-Glutamine + HCO3- + H2O <=> 2 ADP + Orthophosphate + L-Glutamate + Carbamoyl phosphate (R00575, EC 6.3.5.5). Catalysed by carbamoyl-phosphate synthase large subunit: carB (HUE58_04405); carbamoyl-phosphate synthase small subunit: carA (HUE58_04415).
(2) Carbamoyl phosphate => N-Carbamoyl-L-aspartate. Carbamoyl phosphate + L-Aspartate <=> Orthophosphate + N-Carbamoyl-L-aspartate (R01397, EC 2.1.3.2). Catalysed by aspartate carbamoyltransferase catalytic subunit: HUE58_05940.
(3) N-Carbamoyl-L-aspartate => (S)-Dihydroorotate. (S)-Dihydroorotate + H2O <=> N-Carbamoyl-L-aspartate (R01993, EC 3.5.2.3). Catalysed by dihydroorotase: pyrC (HUE58_05710).
(4) (S)-Dihydroorotate => Orotate. (S)-Dihydroorotate + NAD+ <=> Orotate + H+ + NADH (R01869, EC 1.3.1.14). Catalysed by dihydroorotate dehydrogenase electron transfer subunit: HUE58_00535; dihydroorotate dehydrogenase (NAD+) catalytic subunit: HUE58_05660.
(5) Orotate + 5-Phospho-alpha-D-ribose 1-diphosphate => Orotidine 5'-phosphate. Orotidine 5'-phosphate + Diphosphate <=> Orotate + 5-Phospho-alpha-D-ribose 1-diphosphate (R01870, EC 2.4.2.10). Catalysed by orotate phosphoribosyltransferase: pyrE (HUE58_05095).
(6) Orotidine 5'-phosphate => UMP. Orotidine 5'-phosphate <=> UMP + CO2 (R00965, EC 4.1.1.23). Catalysed by orotidine-5'-phosphate decarboxylase: pyrF (HUE58_01725).

## Pyridoxal phosphate biosynthesis, erythrose-4P => pyridoxal-P (module M00124, partly present)
(1) D-Erythrose 4-phosphate <=> 4-Phospho-D-erythronate. Reaction R01825. No gene is listed for this step.
(2) 4-Phospho-D-erythronate <=> 2-Oxo-3-hydroxy-4-phosphobutanoate. 4-Phospho-D-erythronate + NAD+ <=> 2-Oxo-3-hydroxy-4-phosphobutanoate + NADH + H+ (R04210, EC 1.1.1.290). Catalysed by erythronate-4-phosphate dehydrogenase: HUE58_03385.
(3) 2-Oxo-3-hydroxy-4-phosphobutanoate <=> O-Phospho-4-hydroxy-L-threonine. O-Phospho-4-hydroxy-L-threonine + 2-Oxoglutarate <=> 2-Oxo-3-hydroxy-4-phosphobutanoate + L-Glutamate (R05085, EC 2.6.1.52). Catalysed by phosphoserine aminotransferase: serC (HUE58_03050).
(4) O-Phospho-4-hydroxy-L-threonine => 2-Amino-3-oxo-4-phosphonooxybutyrate. O-Phospho-4-hydroxy-L-threonine + NAD+ <=> 2-Amino-3-oxo-4-phosphonooxybutyrate + NADH + H+ (R05681, EC 1.1.1.262). Catalysed by 4-hydroxythreonine-4-phosphate dehydrogenase: pdxA (HUE58_02540).
(5) 2-Amino-3-oxo-4-phosphonooxybutyrate => 3-Amino-2-oxopropyl phosphate. 2-Amino-3-oxo-4-phosphonooxybutyrate <=> 3-Amino-2-oxopropyl phosphate + CO2 (R07406, EC 1.1.1.262). Catalysed by 4-hydroxythreonine-4-phosphate dehydrogenase: pdxA.
(6) 3-Amino-2-oxopropyl phosphate => Pyridoxine phosphate. 3-Amino-2-oxopropyl phosphate + 1-Deoxy-D-xylulose 5-phosphate <=> Pyridoxine phosphate + Orthophosphate + 2 H2O (R05838, EC 2.6.99.2). Catalysed by pyridoxine 5-phosphate synthase: pdxJ (HUE58_02960).
(7) Pyridoxine phosphate => Pyridoxal phosphate. Pyridoxine phosphate + Oxygen <=> Hydrogen peroxide + Pyridoxal phosphate (R00278, EC 1.4.3.5). Catalysed by pyridoxamine 5'-phosphate oxidase: pdxH (HUE58_01750).

## Thiamine biosynthesis, prokaryotes, AIR (+ DXP/glycine) => TMP/TPP (module M00895, partly present)
(1) Sulfur-carrier protein => Adenylyl-[sulfur-carrier protein]. Reaction R07459. No gene is listed for this step.
(2) Adenylyl-[sulfur-carrier protein] => Thiocarboxy-[sulfur-carrier protein]. Reaction R07461. No gene is listed for this step.
(3) New starting compound: Glycine => Iminoglycine. Glycine + Oxygen <=> Iminoglycine + Hydrogen peroxide (R07463, EC 1.4.3.19). Catalysed by glycine oxidase: HUE58_03180.
(4) 1-Deoxy-D-xylulose 5-phosphate + Iminoglycine + Thiocarboxy-[sulfur-carrier protein] => 2-[(2R,5Z)-2-Carboxy-4-methylthiazol-5(2H)-ylidene]ethyl phosphate. 1-Deoxy-D-xylulose 5-phosphate + Iminoglycine + Thiocarboxy-[sulfur-carrier protein] <=> 2-[(2R,5Z)-2-Carboxy-4-methylthiazol-5(2H)-ylidene]ethyl phosphate + Sulfur-carrier protein + 2 H2O (R10247, EC 2.8.1.10). Catalysed by thiazole synthase: HUE58_04160.
(5) 2-[(2R,5Z)-2-Carboxy-4-methylthiazol-5(2H)-ylidene]ethyl phosphate => 2-(2-Carboxy-4-methylthiazol-5-yl)ethyl phosphate. Reaction R09977. No gene is listed for this step.
(6) New starting compound: Aminoimidazole ribotide => 4-Amino-2-methyl-5-(phosphooxymethyl)pyrimidine. Aminoimidazole ribotide + S-Adenosyl-L-methionine <=> 4-Amino-2-methyl-5-(phosphooxymethyl)pyrimidine + 5'-Deoxyadenosine + L-Methionine + Formate + CO (R03472, EC 4.1.99.17). Catalysed by phosphomethylpyrimidine synthase: thiC (HUE58_01575).
(7) 4-Amino-2-methyl-5-(phosphooxymethyl)pyrimidine => 4-Amino-5-hydroxymethyl-2-methylpyrimidine diphosphate. ATP + 4-Amino-2-methyl-5-(phosphooxymethyl)pyrimidine <=> ADP + 4-Amino-5-hydroxymethyl-2-methylpyrimidine diphosphate (R04509, EC 2.7.4.7). Catalysed by hydroxymethylpyrimidine/phosphomethylpyrimidine kinase: HUE58_04785.
(8) 4-Amino-5-hydroxymethyl-2-methylpyrimidine diphosphate + 2-(2-Carboxy-4-methylthiazol-5-yl)ethyl phosphate => Thiamin monophosphate. 4-Amino-5-hydroxymethyl-2-methylpyrimidine diphosphate + 2-(2-Carboxy-4-methylthiazol-5-yl)ethyl phosphate <=> Thiamin monophosphate + Diphosphate + CO2 (R10712, EC 2.5.1.3). Catalysed by thiamine-phosphate pyrophosphorylase: HUE58_06165.
(9) Thiamin monophosphate => Thiamin diphosphate. ATP + Thiamin monophosphate <=> ADP + Thiamin diphosphate (R00617, EC 2.7.4.16). Catalysed by thiamine-monophosphate kinase: thiL (HUE58_01620).

## Pantothenate biosynthesis, valine/L-aspartate => pantothenate (module M00119, partly present)
(1) L-Valine <=> 3-Methyl-2-oxobutanoic acid. L-Valine + 2-Oxoglutarate <=> 3-Methyl-2-oxobutanoic acid + L-Glutamate (R01214, EC 2.6.1.42). Catalysed by branched-chain amino acid aminotransferase: HUE58_02765.
(2) 3-Methyl-2-oxobutanoic acid => 2-Dehydropantoate. 5,10-Methylenetetrahydrofolate + 3-Methyl-2-oxobutanoic acid + H2O <=> Tetrahydrofolate + 2-Dehydropantoate (R01226, EC 2.1.2.11). Catalysed by 3-methyl-2-oxobutanoate hydroxymethyltransferase: panB (HUE58_01600).
(3) 2-Dehydropantoate => (R)-Pantoate. Reaction R02472. No gene is listed for this step.
(4) New starting compound: L-Aspartate => beta-Alanine. L-Aspartate <=> beta-Alanine + CO2 (R00489, EC 4.1.1.11). Catalysed by aspartate 1-decarboxylase: HUE58_04235.
(5) (R)-Pantoate + beta-Alanine => Pantothenate. ATP + (R)-Pantoate + beta-Alanine <=> AMP + Diphosphate + Pantothenate (R02473, EC 6.3.2.1). Catalysed by pantoate--beta-alanine ligase: HUE58_01605.

## C1-unit interconversion, prokaryotes (module M00140, partly present)
(1) Tetrahydrofolate => 5,10-Methylenetetrahydrofolate. 5,10-Methylenetetrahydrofolate + Glycine + H2O <=> Tetrahydrofolate + L-Serine (R00945, EC 2.1.2.1). Catalysed by glycine hydroxymethyltransferase: HUE58_03080.
(2) 5,10-Methylenetetrahydrofolate <=> 5,10-Methenyltetrahydrofolate. 5,10-Methylenetetrahydrofolate + NADP+ <=> 5,10-Methenyltetrahydrofolate + NADPH (R01220, EC 1.5.1.5). Catalysed by methylenetetrahydrofolate dehydrogenase (NADP+) / methenyltetrahydrofolate cyclohydrolase: folD (HUE58_04195).
(3) 5,10-Methenyltetrahydrofolate <=> 10-Formyltetrahydrofolate. 5,10-Methenyltetrahydrofolate + H2O <=> 10-Formyltetrahydrofolate + H+ (R01655, EC 3.5.4.9). Catalysed by methylenetetrahydrofolate dehydrogenase (NADP+) / methenyltetrahydrofolate cyclohydrolase: folD.
(4) 10-Formyltetrahydrofolate => Tetrahydrofolate. Reaction R00943. No gene is listed for this step.

## Further reactions
Cobyrinate => Cob(II)yrinate a,c diamide. Cobyrinate + 2 L-Glutamine + 2 ATP + 2 H2O <=> Cob(II)yrinate a,c diamide + 2 L-Glutamate + 2 ADP + 2 Orthophosphate (R05815, EC 6.3.5.11). Catalysed by cobyrinic acid a,c-diamide synthase: HUE58_04305.
Hydrogenobyrinate => Hydrogenobyrinate a,c diamide. Hydrogenobyrinate + 2 L-Glutamine + 2 ATP + 2 H2O <=> Hydrogenobyrinate a,c diamide + 2 Orthophosphate + 2 L-Glutamate + 2 ADP (R05224, EC 6.3.5.9). Catalysed by cobyrinic acid a,c-diamide synthase: HUE58_04305.
Demethylmenaquinol => Menaquinol. Demethylmenaquinol + S-Adenosyl-L-methionine <=> Menaquinol + S-Adenosyl-L-homocysteine (R09736, EC 2.1.1.163). Catalysed by demethylmenaquinone methyltransferase / 2-methoxy-6-polyprenyl-1,4-benzoquinol methylase: ubiE.
Cob(II)yrinate a,c diamide => Adenosyl cobyrinate a,c diamide. 2 ATP + 2 Cob(II)yrinate a,c diamide + [Reduced NADPH---hemoprotein reductase] <=> 2 Triphosphate + 2 Adenosyl cobyrinate a,c diamide + [Oxidized NADPH---hemoprotein reductase] (R12184, EC 2.5.1.17). Catalysed by cob(I)alamin adenosyltransferase: HUE58_03060.
N1-(5-Phospho-alpha-D-ribosyl)-5,6-dimethylbenzimidazole => alpha-Ribazole. N1-(5-Phospho-alpha-D-ribosyl)-5,6-dimethylbenzimidazole + H2O <=> alpha-Ribazole + Orthophosphate (R04594, EC 3.1.3.73). Catalysed by alpha-ribazole phosphatase: HUE58_04680.
Coproporphyrin III => Fe-coproporphyrin III. Fe-coproporphyrin III + 2 H+ <=> Coproporphyrin III + Fe2+ (R11329, EC 4.99.1.9). Catalysed by protoporphyrin/coproporphyrin ferrochelatase: HUE58_02345.
D-Glucose 1-phosphate => UDP-glucose. UTP + D-Glucose 1-phosphate <=> Diphosphate + UDP-glucose (R00289, EC 2.7.7.9). Catalysed by UTP--glucose-1-phosphate uridylyltransferase: galU (HUE58_04515).
D-4'-Phosphopantothenate => (R)-4'-Phosphopantothenoyl-L-cysteine. CTP + D-4'-Phosphopantothenate + L-Cysteine <=> CMP + Diphosphate + (R)-4'-Phosphopantothenoyl-L-cysteine (R04231, EC 6.3.2.5). Catalysed by phosphopantothenoylcysteine decarboxylase / phosphopantothenate---cysteine ligase: coaBC (HUE58_00100).
(R)-4'-Phosphopantothenoyl-L-cysteine => Pantetheine 4'-phosphate. (R)-4'-Phosphopantothenoyl-L-cysteine <=> Pantetheine 4'-phosphate + CO2 (R03269, EC 4.1.1.36). Catalysed by phosphopantothenoylcysteine decarboxylase / phosphopantothenate---cysteine ligase: coaBC.
Pantetheine 4'-phosphate => Dephospho-CoA. ATP + Pantetheine 4'-phosphate <=> Diphosphate + Dephospho-CoA (R03035, EC 2.7.7.3). Catalysed by pantetheine-phosphate adenylyltransferase: coaD (HUE58_01265).
Dephospho-CoA => CoA. ATP + Dephospho-CoA <=> ADP + CoA (R00130, EC 2.7.1.24). Catalysed by dephospho-CoA kinase: HUE58_06050.
8-Amino-7-(carboxyamino)nonanoate => Dethiobiotin. 8-Amino-7-(carboxyamino)nonanoate + ATP <=> Dethiobiotin + ADP + Orthophosphate (R12934, EC 6.3.3.3). Catalysed by dethiobiotin synthetase: bioD.
4-Amino-4-deoxychorismate => 4-Aminobenzoate. 4-Amino-4-deoxychorismate <=> 4-Aminobenzoate + Pyruvate (R05553, EC 4.1.3.38). Catalysed by 4-amino-4-deoxychorismate lyase: pabC (HUE58_00445).
Heme => Heme O. Heme + H2O + trans,trans-Farnesyl diphosphate <=> Heme O + Diphosphate (R07411, EC 2.5.1.141). Catalysed by heme o synthase: HUE58_05790.
GTP => 7,8-Dihydroneopterin 3'-triphosphate. GTP + H2O <=> 7,8-Dihydroneopterin 3'-triphosphate + Formate (R00424, EC 3.5.4.16). Catalysed by GTP cyclohydrolase IB: HUE58_00975.
4-Methyl-5-(2-phosphooxyethyl)thiazole + 4-Amino-5-hydroxymethyl-2-methylpyrimidine diphosphate => Thiamin monophosphate. 4-Amino-5-hydroxymethyl-2-methylpyrimidine diphosphate + 4-Methyl-5-(2-phosphooxyethyl)thiazole <=> Diphosphate + Thiamin monophosphate (R03223, EC 2.5.1.3). Catalysed by thiamine-phosphate pyrophosphorylase: HUE58_06165.
NAD+ => NADP+. ATP + NAD+ <=> ADP + NADP+ (R00104, EC 2.7.1.23). Catalysed by NAD+ kinase: HUE58_05480.
Dihydrofolate <=> Folate. Dihydrofolate + NAD+ <=> Folate + NADH + H+ (R02235, EC 1.5.1.3). Catalysed by dihydrofolate reductase: HUE58_05275.
Folate => Tetrahydrofolate. Tetrahydrofolate + 2 NAD+ <=> Folate + 2 NADH + 2 H+ (R00937, EC 1.5.1.3). Catalysed by dihydrofolate reductase: HUE58_05275.
Tetrahydrofolate <=> THF-L-glutamate. ATP + Tetrahydrofolate + L-Glutamate <=> ADP + Orthophosphate + THF-L-glutamate (R00942, EC 6.3.2.17). Catalysed by dihydrofolate synthase / folylpolyglutamate synthase: HUE58_05120.
Folate => Tetrahydrofolate. Tetrahydrofolate + 2 NADP+ <=> Folate + 2 NADPH + 2 H+ (R00940, EC 1.5.1.3). Catalysed by dihydrofolate reductase: HUE58_05275.
Dihydrofolate <=> Folate. Dihydrofolate + NADP+ <=> Folate + NADPH + H+ (R02236, EC 1.5.1.3). Catalysed by dihydrofolate reductase: HUE58_05275.
4-Amino-5-hydroxymethyl-2-methylpyrimidine => 4-Amino-2-methyl-5-(phosphooxymethyl)pyrimidine. ATP + 4-Amino-5-hydroxymethyl-2-methylpyrimidine <=> ADP + 4-Amino-2-methyl-5-(phosphooxymethyl)pyrimidine (R03471, EC 2.7.1.49). Catalysed by hydroxymethylpyrimidine/phosphomethylpyrimidine kinase: HUE58_04785.
Enzyme N6-(dihydrolipoyl)lysine <=> Enzyme N6-(lipoyl)lysine. Enzyme N6-(dihydrolipoyl)lysine + NAD+ <=> Enzyme N6-(lipoyl)lysine + NADH + H+ (R07618, EC 1.8.1.4). Catalysed by dihydrolipoyl dehydrogenase: lpdA (HUE58_04830).
L-Methionine => S-Adenosyl-L-methionine. Orthophosphate + Diphosphate + S-Adenosyl-L-methionine <=> ATP + L-Methionine + H2O (R00177, EC 2.5.1.6). Catalysed by S-adenosylmethionine synthetase: HUE58_03635.
Cob(I)alamin => Cobamide coenzyme. ATP + Cob(I)alamin <=> Triphosphate + Cobamide coenzyme (R01492, EC 2.5.1.17). Catalysed by cob(I)alamin adenosyltransferase: HUE58_03060.
Biopterin => Tetrahydrobiopterin. Tetrahydrobiopterin + 2 NADP+ <=> Biopterin + 2 NADPH + 2 H+ (R01812, EC 1.5.1.33). Catalysed by pteridine reductase: HUE58_01765.
L-Cysteine => [Enzyme]-S-sulfanylcysteine. [Enzyme]-cysteine + L-Cysteine <=> [Enzyme]-S-sulfanylcysteine + L-Alanine (R07460, EC 2.8.1.7). Catalysed by cysteine desulfurase: HUE58_02715.
Biopterin => 7,8-Dihydrobiopterin. 7,8-Dihydrobiopterin + NADP+ <=> Biopterin + NADPH + H+ (R12644, EC 1.5.1.33). Catalysed by pteridine reductase: HUE58_01765.
7,8-Dihydrobiopterin => Tetrahydrobiopterin. Tetrahydrobiopterin + NADP+ <=> 7,8-Dihydrobiopterin + NADPH + H+ (R11765, EC 1.5.1.3, 1.5.1.33). Catalysed by dihydrofolate reductase: HUE58_05275; pteridine reductase: HUE58_01765.
THF-polyglutamate <=> THF-polyglutamate. ATP + THF-polyglutamate(n) + L-Glutamate <=> ADP + Orthophosphate + THF-polyglutamate(n+1) (R04241, EC 6.3.2.17). Catalysed by dihydrofolate synthase / folylpolyglutamate synthase: HUE58_05120.

## Modules complete in this genome
Adenine ribonucleotide biosynthesis, IMP => ADP,ATP (M00049)
Pyrimidine ribonucleotide biosynthesis, UMP => UDP/UTP,CDP/CTP (M00052)
NAD biosynthesis, aspartate => quinolinate => NAD (M00115)
Glutathione biosynthesis, glutamate => glutathione (M00118)
Heme biosynthesis, plants and bacteria, glutamate => heme (M00121)
Biotin biosynthesis, pimeloyl-ACP/CoA => biotin (M00123)
Pimeloyl-ACP biosynthesis, BioC-BioH pathway, malonyl-ACP => pimeloyl-ACP (M00572)
Siroheme biosynthesis, glutamyl-tRNA => siroheme (M00846)
Lipoic acid biosynthesis, plants and bacteria, octanoyl-ACP => dihydrolipoyl-E2/H (M00881)
Molybdenum cofactor biosynthesis, GTP => molybdenum cofactor (M00880)
